One subsystem of Saccharomyces cerevisiae_ActSeekN--2459.900716071449-2881.031673918169 (SandraCastilloPriego/CarveFungi), a genome-scale metabolic model of Saccharomyces cerevisiae: 7 reactions and 8 genes.
The model file names no subsystems; reactions are grouped by the subsystem or pathway that their identifiers have in BiGG, VMH, KEGG or MetaCyc, so a group may be only a fragment of its pathway.

1. NADH:ferricytochrome-b5 oxidoreductase (1.6.2.2)_1
   2 ferricytochrome b5 + NADH(2-) <-> 2 ferrocytochrome b5 + H+ + NAD(1-)  (mitochondrion)
   Genes: NP_013623.1 or NP_012772.1

2. ATP:D-glucosamine 6-phosphotransferase (2.7.1.1|2.7.1.8)_1
   ATP(4-) + D-glucosamine(1+) -> ADP(3-) + alpha-D-glucosamine 6-phosphate + H+  (cytosol)
   Genes: NP_116711.3 or NP_011261.1

3. acetyl-CoA:D-glucosamine-6-phosphate N-acetyltransferase (2.3.1.4)_1
   acetyl-CoA(4-) + alpha-D-glucosamine 6-phosphate <-> N-acetyl-D-glucosamine 6-phosphate + coenzyme A(4-) + H+  (cytosol)

4. N-Acetyl-D-glucosamine 1-phosphate 1.6-phosphomutase (5.4.2.3)_1
   N-acetyl-D-glucosamine 6-phosphate <-> N-acetyl-alpha-D-glucosamine 1-phosphate(2-)  (cytosol)
   Genes: NP_010856.1

5. UTP:N-acetyl-D-glucosamine-1-phosphate uridylyltransferase (2.7.7.23)_1
   N-acetyl-alpha-D-glucosamine 1-phosphate(2-) + H+ + UTP(4-) -> diphosphate(3-) + UDP-N-acetyl-alpha-D-glucosamine(2-)  (cytosol)
   Genes: NP_010180.1

6. UDP-N-acetyl-D-glucosamine:chitin 4-beta-N-acetylglucosaminyl-transferase (2.4.1.16)_1
   UDP-N-acetyl-alpha-D-glucosamine(2-) -> Chitin monomer + H+ + UDP(3-)  (cytosol)

7. Chitin amidohydrolase (3.5.1.41)_1
   Chitin monomer + H2O -> acetate + chitosan + H+  (cytosol)
   Genes: NP_013411.1 or NP_013410.1

Subsystem: Amino sugar and nucleotide sugar metabolism